model (SysBioChalmers/EnzymeConstrained_humanModels): Beta-alanine metabolism
Organism: Homo sapiens
12 reactions and 19 genes.

reaction | equation | compartment | EC | gene rule | PMID
HMR_4078 | H2O + O2 + spermine => 3-amino-propanal + H2O2 + spermidine | cytosol | 1.5.3.17 | SMOX | -
HMR_4079: Aldehyde Dehydrogenase (NAD+) | 3-amino-propanal + H2O + NADP+ => beta-alanine + 2 H+ + NADPH | cytosol | 1.2.1.3 | ALDH3A2 or ALDH2 or ALDH1B1 or ALDH9A1 or ALDH7A1 | -
HMR_4425 | ATP + beta-alanine + histidine => AMP + carnosine + H+ + PPi | cytosol | 6.3.2.11 | CARNS1 | 448355, 487087
HMR_4427 | carnosine + H2O => beta-alanine + histidine | cytosol | 3.4.13.3, 3.4.13.20 | CNDP2 or CNDP1 | 2334521, 4026801
HMR_7993 | 3-amino-propanal + H2O + NAD+ => beta-alanine + 2 H+ + NADH | cytosol | 1.2.1.3 | ALDH3A2 or ALDH2 or ALDH1B1 or ALDH9A1 or ALDH7A1 | -
HMR_4174 | aspartate + H+ => beta-alanine + CO2 | cytosol | 4.1.1.11, 4.1.1.15 | GAD1 or GAD2 | 10411630, 12887686, 1516767, 2878977, 6387051, 6707648
HMR_4330 | 3-oxopropanoate + glutamate <=> AKG + beta-alanine | mitochondria | 2.6.1.55, 2.6.1.19 | ABAT | 10447691, 23842, 3113494, 3132542, 4154214, 4719123, 7851425
HMR_4347 | 3-ureidopropionate + H+ + H2O => beta-alanine + CO2 + NH3 | cytosol | 3.5.1.6 | UPB1 | 10542323, 15638804, 3678231
HMR_4689 | 4-aminobutanal + H2O + NAD+ => 4-aminobutyrate + 2 H+ + NADH | cytosol | - | ALDH9A1 | -
HMR_4735 | acrylyl-CoA + H2O <=> 3-hydroxypropionyl-CoA | mitochondria | 4.2.1.17 | HADHA or EHHADH or ECHS1 | 10671535
HMR_7992 | 1,3-diaminopropane + H2O + O2 => 3-amino-propanal + H+ + H2O2 + NH3 | cytosol | 1.4.3.6, 1.4.3.21, 1.4.3.22 | AOC1 or AOC3 or AOC2 | -
13DAMPPOX: 1, 3-Diaminopropane:Oxygen Oxidoreductase (Deaminating) | 1,3-diaminopropane + H2O + O2 => 3-amino-propanal + H2O2 + NH4+ | cytosol | 1.4.3.6 | AOC1 or AOC3 or AOC2 | 15035803, 8920635, 9653080